A KEGG organism pathway
Organism: Halomonas huangheensis (Prokaryotes > Bacteria > other Gammaproteobacteria > Halomonas)
Projected from a reference pathway through KEGG orthologs, so not all of it need apply to this organism.

Reaction sequence 1
Step 1: ADP => dADP. dADP + Thioredoxin disulfide + H2O <=> Thioredoxin + ADP (R02017, EC 1.17.4.1). Catalysed by ribonucleoside-diphosphate reductase alpha chain: AR456_16860, AR456_19590; ribonucleoside-diphosphate reductase beta chain: AR456_16865.
Step 2: dADP <=> dATP. ATP + dADP <=> ADP + dATP (R01137, EC 2.7.4.6). Catalysed by nucleoside-diphosphate kinase: AR456_16330.
Step 3: New starting compound: GDP => dGDP. dGDP + Thioredoxin disulfide + H2O <=> GDP + Thioredoxin (R02019, EC 1.17.4.1). Catalysed by ribonucleoside-diphosphate reductase alpha chain: AR456_16860, AR456_19590; ribonucleoside-diphosphate reductase beta chain: AR456_16865.
Step 4: dGDP <=> dGTP. ATP + dGDP <=> ADP + dGTP (R01857, EC 2.7.4.6). Catalysed by nucleoside-diphosphate kinase: AR456_16330.
Step 5: New starting compound: CDP => dCDP. dCDP + Thioredoxin disulfide + H2O <=> Thioredoxin + CDP (R02024, EC 1.17.4.1). Catalysed by ribonucleoside-diphosphate reductase alpha chain: AR456_16860, AR456_19590; ribonucleoside-diphosphate reductase beta chain: AR456_16865.
Step 6: dCDP <=> dCTP. ATP + dCDP <=> ADP + dCTP (R02326, EC 2.7.4.6). Catalysed by nucleoside-diphosphate kinase: AR456_16330.
Step 7: New starting compound: UDP <=> dUDP. dUDP + Thioredoxin disulfide + H2O <=> Thioredoxin + UDP (R02018, EC 1.17.4.1). Catalysed by ribonucleoside-diphosphate reductase alpha chain: AR456_16860, AR456_19590; ribonucleoside-diphosphate reductase beta chain: AR456_16865.
Step 8: dUDP <=> dUTP. ATP + dUDP <=> ADP + dUTP (R02331, EC 2.7.4.6). Catalysed by nucleoside-diphosphate kinase: AR456_16330.

Reaction sequence 2
Step 1: UDP <=> dUDP. Reaction R02018 (AR456_16860, AR456_19590, AR456_16865), as in step 7 of reaction sequence 1.
Step 2: dUDP <=> dUTP. Reaction R02331 (AR456_16330), as in step 8 of reaction sequence 1.
Step 3: dUTP => dUMP. dUTP + H2O <=> dUMP + Diphosphate (R02100, EC 3.6.1.23). Catalysed by dUTP diphosphatase: AR456_02625.
Step 4: dUMP => dTMP. dUMP + 5,10-Methylenetetrahydrofolate <=> Dihydrofolate + dTMP (R02101, EC 2.1.1.45). Catalysed by thymidylate synthase: AR456_04890.
Step 5: dTMP => dTDP. ATP + dTMP <=> ADP + dTDP (R02094, EC 2.7.4.9). Catalysed by dTMP kinase: AR456_07685.
Step 6: dTDP <=> dTTP. ATP + dTDP <=> ADP + dTTP (R02093, EC 2.7.4.6). Catalysed by nucleoside-diphosphate kinase: AR456_16330.

Reaction sequence 3
Step 1: IMP => Xanthosine 5'-phosphate. IMP + NAD+ + H2O <=> Xanthosine 5'-phosphate + NADH + H+ (R01130, EC 1.1.1.205). Catalysed by IMP dehydrogenase: AR456_03465.
Step 2: Xanthosine 5'-phosphate => GMP. ATP + Xanthosine 5'-phosphate + Ammonia <=> AMP + Diphosphate + GMP (R01230, EC 6.3.5.2). Catalysed by GMP synthase (glutamine-hydrolysing): guaA (AR456_03470), AR456_13780. Alternatively: ATP + Xanthosine 5'-phosphate + L-Glutamine + H2O <=> AMP + Diphosphate + GMP + L-Glutamate (R01231, EC 6.3.5.2). Catalysed by GMP synthase (glutamine-hydrolysing): guaA, AR456_13780.
Step 3: GMP <=> GDP. ATP + GMP <=> ADP + GDP (R00332, EC 2.7.4.8). Catalysed by guanylate kinase: gmk (AR456_20405).
Step 4: GDP <=> GTP. ATP + GDP <=> ADP + GTP (R00330, EC 2.7.4.6). Catalysed by nucleoside-diphosphate kinase: AR456_16330.

Reaction sequence 4
Step 1: UMP <=> UDP. ATP + UMP <=> ADP + UDP (R00158, EC 2.7.4.22). Catalysed by uridylate kinase: AR456_02790.
Step 2: UDP <=> UTP. ATP + UDP <=> ADP + UTP (R00156, EC 2.7.4.6). Catalysed by nucleoside-diphosphate kinase: AR456_16330.
Step 3: UTP => CTP. ATP + UTP + Ammonia <=> ADP + Orthophosphate + CTP (R00571, EC 6.3.4.2). Catalysed by CTP synthase: pyrG (AR456_03185). Alternatively: ATP + UTP + L-Glutamine + H2O <=> ADP + Orthophosphate + CTP + L-Glutamate (R00573, EC 6.3.4.2). Catalysed by CTP synthase: pyrG.
Step 4: CTP <=> CDP. ATP + CDP <=> ADP + CTP (R00570, EC 2.7.4.6). Catalysed by nucleoside-diphosphate kinase: AR456_16330.

Reaction sequence 5 (genes listed for only part of it)
Step 1: AMP => IMP. Reaction R00181. No gene is listed for this step.
Step 2: IMP => Inosine. IMP + H2O <=> Inosine + Orthophosphate (R01126, EC 3.1.3.5, 3.1.3.-). Catalysed by 5'-nucleotidase: AR456_15985; 5'/3'-nucleotidase: AR456_04565; GMP/IMP 5'-nucleotidase: AR456_04805.
Step 3: From the substrate of step 1: AMP => Adenosine. AMP + H2O <=> Adenosine + Orthophosphate (R00183, EC 3.1.3.5). Catalysed by 5'-nucleotidase: AR456_15985; 5'/3'-nucleotidase: AR456_04565.
Step 4: Adenosine => Inosine. Adenosine + H2O <=> Inosine + Ammonia (R01560, EC 3.5.4.4). Catalysed by purine-nucleoside/S-methyl-5'-thioadenosine phosphorylase / adenosine deaminase: AR456_02445.
Step 5: Inosine <=> Hypoxanthine. Inosine + Orthophosphate <=> Hypoxanthine + alpha-D-Ribose 1-phosphate (R01863, EC 2.4.2.1). Catalysed by purine-nucleoside phosphorylase: deoD (AR456_13695); purine-nucleoside/S-methyl-5'-thioadenosine phosphorylase / adenosine deaminase: AR456_02445.
Step 6: Hypoxanthine => Xanthine. Hypoxanthine + NAD+ + H2O <=> Xanthine + NADH + H+ (R01768, EC 1.17.1.4). Catalysed by xanthine dehydrogenase small subunit: AR456_10870; xanthine dehydrogenase large subunit: AR456_10875.
Step 7: Xanthine => Urate. Xanthine + NAD+ + H2O <=> Urate + NADH + H+ (R02103, EC 1.17.1.4). Catalysed by xanthine dehydrogenase small subunit: AR456_10870; xanthine dehydrogenase large subunit: AR456_10875.

Reaction sequence 6
Step 1: IMP => N6-(1,2-Dicarboxyethyl)-AMP. GTP + IMP + L-Aspartate <=> GDP + Orthophosphate + N6-(1,2-Dicarboxyethyl)-AMP (R01135, EC 6.3.4.4). Catalysed by adenylosuccinate synthase: AR456_05235.
Step 2: N6-(1,2-Dicarboxyethyl)-AMP => AMP. N6-(1,2-Dicarboxyethyl)-AMP <=> Fumarate + AMP (R01083, EC 4.3.2.2). Catalysed by adenylosuccinate lyase: AR456_05975.
Step 3: AMP <=> ADP. ATP + AMP <=> 2 ADP (R00127, EC 2.7.4.3). Catalysed by adenylate kinase: AR456_03755.
Step 4: ADP <=> ATP. ATP + NDP <=> ADP + Nucleoside triphosphate (R00331, EC 2.7.4.6). Catalysed by nucleoside-diphosphate kinase: AR456_16330.

Reaction sequence 7
Step 1: GMP => Guanosine. GMP + H2O <=> Guanosine + Orthophosphate (R01227, EC 3.1.3.5, 3.1.3.-). Catalysed by 5'-nucleotidase: AR456_15985; 5'/3'-nucleotidase: AR456_04565; GMP/IMP 5'-nucleotidase: AR456_04805.
Step 2: Guanosine <=> Guanine. Guanosine + Orthophosphate <=> Guanine + alpha-D-Ribose 1-phosphate (R02147, EC 2.4.2.1). Catalysed by purine-nucleoside phosphorylase: deoD; purine-nucleoside/S-methyl-5'-thioadenosine phosphorylase / adenosine deaminase: AR456_02445.
Step 3: Guanine => Xanthine. Guanine + H2O <=> Xanthine + Ammonia (R01676, EC 3.5.4.3). Catalysed by guanine deaminase: AR456_10885.
Step 4: Xanthine => Urate. Reaction R02103 (AR456_10870, AR456_10875), as in step 7 of reaction sequence 5.

Further reactions
  AMP => Adenine. AMP + H2O <=> Adenine + D-Ribose 5-phosphate (R00182, EC 3.2.2.4). Catalysed by pyrimidine/purine-5'-nucleotide nucleosidase: AR456_10570.
  Adenine <=> AMP. AMP + Diphosphate <=> Adenine + 5-Phospho-alpha-D-ribose 1-diphosphate (R00190, EC 2.4.2.7). Catalysed by adenine phosphoribosyltransferase: AR456_08655.
  Adenine => Hypoxanthine. Adenine + H2O <=> Hypoxanthine + Ammonia (R01244, EC 3.5.4.2). Catalysed by adenine deaminase: AR456_10920.
  Hypoxanthine => IMP. IMP + Diphosphate <=> Hypoxanthine + 5-Phospho-alpha-D-ribose 1-diphosphate (R01132, EC 2.4.2.8). Catalysed by hypoxanthine phosphoribosyltransferase: AR456_11150.
  dGTP => Deoxyguanosine. dGTP + H2O <=> Deoxyguanosine + Triphosphate (R01856, EC 3.1.5.1). Catalysed by dGTPase: AR456_19265.
  dGMP => Deoxyguanosine. dGMP + H2O <=> Deoxyguanosine + Orthophosphate (R01968, EC 3.1.3.5, 3.1.3.89). Catalysed by 5'-nucleotidase: AR456_15985; 5'/3'-nucleotidase: AR456_04565; 5'-nucleotidase: AR456_18985.
  Deoxyguanosine <=> Guanine. Deoxyguanosine + Orthophosphate <=> Guanine + 2-Deoxy-D-ribose 1-phosphate (R01969, EC 2.4.2.1). Catalysed by purine-nucleoside phosphorylase: deoD.
  Guanine => GMP. GMP + Diphosphate <=> Guanine + 5-Phospho-alpha-D-ribose 1-diphosphate (R01229, EC 2.4.2.22, 2.4.2.8). Catalysed by hypoxanthine phosphoribosyltransferase: AR456_11150; xanthine phosphoribosyltransferase: AR456_08660.
  dGMP <=> dGDP. ATP + dGMP <=> ADP + dGDP (R02090, EC 2.7.4.8). Catalysed by guanylate kinase: gmk.
  CMP => Cytosine. CMP + H2O <=> Cytosine + D-Ribose 5-phosphate (R00510, EC 3.2.2.10). Catalysed by pyrimidine/purine-5'-nucleotide nucleosidase: AR456_10570.
  Uracil => UMP. UMP + Diphosphate <=> Uracil + 5-Phospho-alpha-D-ribose 1-diphosphate (R00966, EC 2.4.2.9). Catalysed by uracil phosphoribosyltransferase: upp (AR456_08670).
  UMP => Uridine. UMP + H2O <=> Uridine + Orthophosphate (R00963, EC 3.1.3.5). Catalysed by 5'-nucleotidase: AR456_15985; 5'/3'-nucleotidase: AR456_04565.
  UMP => Uracil. UMP + H2O <=> Uracil + D-Ribose 5-phosphate (R12955, EC 3.2.2.10). Catalysed by pyrimidine/purine-5'-nucleotide nucleosidase: AR456_10570.
  CMP => Cytidine. CMP + H2O <=> Cytidine + Orthophosphate (R00511, EC 3.1.3.5). Catalysed by 5'-nucleotidase: AR456_15985; 5'/3'-nucleotidase: AR456_04565.
  CMP <=> CDP. ATP + CMP <=> ADP + CDP (R00512, EC 2.7.4.25). Catalysed by CMP/dCMP kinase: AR456_11200.
  Cytidine => Uridine. Cytidine + H2O <=> Uridine + Ammonia (R01878, EC 3.5.4.5). Catalysed by cytidine deaminase: AR456_13700.
  dUMP => dUDP. ATP + dUMP <=> ADP + dUDP (R02098, EC 2.7.4.9). Catalysed by dTMP kinase: AR456_07685.
  dUMP => Deoxyuridine. dUMP + H2O <=> Deoxyuridine + Orthophosphate (R02102, EC 3.1.3.5, 3.1.3.89). Catalysed by 5'-nucleotidase: AR456_15985; 5'/3'-nucleotidase: AR456_04565; 5'-nucleotidase: AR456_18985.
  dCMP => Deoxycytidine. dCMP + H2O <=> Deoxycytidine + Orthophosphate (R01664, EC 3.1.3.5, 3.1.3.89). Catalysed by 5'-nucleotidase: AR456_15985; 5'/3'-nucleotidase: AR456_04565; 5'-nucleotidase: AR456_18985.
  dCMP <=> dCDP. ATP + dCMP <=> ADP + dCDP (R01665, EC 2.7.4.25). Catalysed by CMP/dCMP kinase: AR456_11200.
  Deoxycytidine => Deoxyuridine. Deoxycytidine + H2O <=> Deoxyuridine + Ammonia (R02485, EC 3.5.4.5). Catalysed by cytidine deaminase: AR456_13700.
  dCTP => dUTP. dCTP + H2O <=> dUTP + Ammonia (R02325, EC 3.5.4.13). Catalysed by dCTP deaminase: dcd (AR456_08545).
  dTMP => Thymidine. dTMP + H2O <=> Thymidine + Orthophosphate (R01569, EC 3.1.3.5, 3.1.3.89). Catalysed by 5'-nucleotidase: AR456_15985; 5'/3'-nucleotidase: AR456_04565; 5'-nucleotidase: AR456_18985.
  dTMP => Thymine. dTMP + H2O <=> Thymine + 2-Deoxy-D-ribose 1-phosphate (R12956, EC 3.2.2.10). Catalysed by pyrimidine/purine-5'-nucleotide nucleosidase: AR456_10570.
  Thymidine <=> Thymine. Thymidine + Orthophosphate <=> Thymine + 2-Deoxy-D-ribose 1-phosphate (R01570, EC 2.4.2.4). Catalysed by thymidine phosphorylase: AR456_13685.
  dTTP => dTMP. dTTP + H2O <=> dTMP + Diphosphate (R11323, EC 3.6.1.9, 3.6.1.-). Catalysed by nucleoside triphosphate diphosphatase: AR456_07870; nucleoside triphosphate pyrophosphatase: AR456_12070.
  Adenosine <=> Adenine. Adenosine + Orthophosphate <=> Adenine + alpha-D-Ribose 1-phosphate (R01561, EC 2.4.2.1). Catalysed by purine-nucleoside phosphorylase: deoD; purine-nucleoside/S-methyl-5'-thioadenosine phosphorylase / adenosine deaminase: AR456_02445.
  Xanthine => Xanthosine 5'-phosphate. Xanthosine 5'-phosphate + Diphosphate <=> Xanthine + 5-Phospho-alpha-D-ribose 1-diphosphate (R02142, EC 2.4.2.22, 2.4.2.8). Catalysed by hypoxanthine phosphoribosyltransferase: AR456_11150; xanthine phosphoribosyltransferase: AR456_08660.
  Xanthosine 5'-phosphate => Xanthosine. Xanthosine 5'-phosphate + H2O <=> Xanthosine + Orthophosphate (R02719, EC 3.1.3.5). Catalysed by 5'-nucleotidase: AR456_15985; 5'/3'-nucleotidase: AR456_04565.
  Xanthosine <=> Xanthine. Xanthosine + Orthophosphate <=> Xanthine + alpha-D-Ribose 1-phosphate (R02297, EC 2.4.2.1). Catalysed by purine-nucleoside phosphorylase: deoD.
  ATP => AMP. ATP + H2O <=> AMP + Diphosphate (R00087, EC 3.6.1.9). Catalysed by nucleoside triphosphate diphosphatase: AR456_07870.
  GTP => GMP. GTP + H2O <=> GMP + Diphosphate (R00426, EC 3.6.1.9). Catalysed by nucleoside triphosphate diphosphatase: AR456_07870.
  UTP => UMP. UTP + H2O <=> UMP + Diphosphate (R00662, EC 3.6.1.9, 3.6.1.-). Catalysed by nucleoside triphosphate diphosphatase: AR456_07870; nucleoside triphosphate pyrophosphatase: AR456_12070.
  CTP => CMP. CTP + H2O <=> CMP + Diphosphate (R00515, EC 3.6.1.9, 3.6.1.-). Catalysed by nucleoside triphosphate diphosphatase: AR456_07870; nucleoside triphosphate pyrophosphatase: AR456_12070.
  XTP => Xanthosine 5'-phosphate. XTP + H2O <=> Xanthosine 5'-phosphate + Diphosphate (R02720, EC 3.6.1.66). Catalysed by XTP/dITP diphosphohydrolase: AR456_20695.
  dIDP <=> dITP. ATP + dIDP <=> ADP + dITP (R03530, EC 2.7.4.6). Catalysed by nucleoside-diphosphate kinase: AR456_16330.
  dITP => 2'-Deoxyinosine 5'-phosphate. dITP + H2O <=> 2'-Deoxyinosine 5'-phosphate + Diphosphate (R03531, EC 3.6.1.66). Catalysed by XTP/dITP diphosphohydrolase: AR456_20695.
  2'-Deoxyinosine 5'-phosphate => Deoxyinosine. 2'-Deoxyinosine 5'-phosphate + H2O <=> Deoxyinosine + Orthophosphate (R12958, EC 3.1.3.5, 3.1.3.89). Catalysed by 5'-nucleotidase: AR456_15985; 5'/3'-nucleotidase: AR456_04565; 5'-nucleotidase: AR456_18985.
  Deoxyinosine <=> Hypoxanthine. Deoxyinosine + Orthophosphate <=> Hypoxanthine + 2-Deoxy-D-ribose 1-phosphate (R02748, EC 2.4.2.1). Catalysed by purine-nucleoside phosphorylase: deoD.
  IDP <=> ITP. ATP + IDP <=> ADP + ITP (R00722, EC 2.7.4.6). Catalysed by nucleoside-diphosphate kinase: AR456_16330.
  dAMP <=> dADP. ATP + dAMP <=> ADP + dADP (R01547, EC 2.7.4.3). Catalysed by adenylate kinase: AR456_03755.
  dAMP => Deoxyadenosine. dAMP + H2O <=> Deoxyadenosine + Orthophosphate (R02088, EC 3.1.3.5, 3.1.3.89). Catalysed by 5'-nucleotidase: AR456_15985; 5'/3'-nucleotidase: AR456_04565; 5'-nucleotidase: AR456_18985.
  Deoxyadenosine <=> Adenine. Deoxyadenosine + Orthophosphate <=> Adenine + 2-Deoxy-D-ribose 1-phosphate (R02557, EC 2.4.2.1). Catalysed by purine-nucleoside phosphorylase: deoD.

The pathway described above: Nucleotide metabolism - Halomonas huangheensis
KEGG pathway hhu01232
Class: Pathway map

Modules complete in this genome
  Adenine ribonucleotide biosynthesis, IMP => ADP,ATP (M00049)
  Guanine ribonucleotide biosynthesis, IMP => GDP,GTP (M00050)
  Pyrimidine ribonucleotide biosynthesis, UMP => UDP/UTP,CDP/CTP (M00052)
  Deoxyribonucleotide biosynthesis, ADP/GDP/CDP/UDP => dATP/dGTP/dCTP/dUTP (M00053)
  Pyrimidine deoxyribonucleotide biosynthesis, UDP => dTTP (M00938)
  Guanine ribonucleotide degradation, GMP => Urate (M00959)
  Adenine ribonucleotide degradation, AMP => Urate (M00958)
